Pathway: Degradation of aromatic compounds - Bifidobacterium longum subsp. longum JCM 1217
KEGG pathway blm01220
Organism: Bifidobacterium longum subsp. longum JCM 1217 (Prokaryotes > Bacteria > Actinomycetota > Bifidobacterium)
Projected from a reference pathway through KEGG orthologs, so not all of it need apply to this organism.
Class: Pathway map

[Reactions]
Acetaldehyde => Acetyl-CoA. Acetaldehyde + CoA + NAD+ <=> Acetyl-CoA + NADH + H+ (R00228, EC 1.2.1.10). Catalysed by acetaldehyde dehydrogenase / alcohol dehydrogenase: BLLJ_1684.
1-Hydroxymethylnaphthalene => 1-Naphthaldehyde. 1-Hydroxymethylnaphthalene + NAD+ <=> 1-Naphthaldehyde + NADH + H+ (R06917, EC 1.1.1.1). Catalysed by acetaldehyde dehydrogenase / alcohol dehydrogenase: BLLJ_1684; alcohol dehydrogenase, propanol-preferring: BLLJ_0809.
(2-Naphthyl)methanol => 2-Naphthaldehyde. (2-Naphthyl)methanol + NAD+ <=> 2-Naphthaldehyde + NADH + H+ (R06927, EC 1.1.1.1). Catalysed by acetaldehyde dehydrogenase / alcohol dehydrogenase: BLLJ_1684; alcohol dehydrogenase, propanol-preferring: BLLJ_0809.
